One subsystem of Lactobacillus crispatus strain UMNLC4 (Tjmoutinho/Lactobacillus), a genome-scale metabolic model of Lactobacillus crispatus: 6 reactions and 4 genes.
The model file names no subsystems; reactions are grouped by the subsystem or pathway that their identifiers have in BiGG, VMH, KEGG or MetaCyc, so a group may be only a fragment of its pathway.

- H2O + NAD + D-Erythrose4-phosphate => NADH + 2 H+ + 4-Phosphoerythronate in the cytosol. D-erythrose 4-phosphate:NAD+ oxidoreductase (EC 1.2.1.72), encoded by 47770__SBML_DOTESBML_DOT__peg_._1598.
- ATP + Pyridoxal <=> ADP + Pyridoxal phosphate + H+ in the cytosol. ATP:pyridoxal 5'-phosphotransferase (EC 2.7.1.35), encoded by 47770__SBML_DOTESBML_DOT__peg_._389 or 47770__SBML_DOTESBML_DOT__peg_._1761.
- H2O + 4-(Phosphonooxy)-threonine => Phosphate + 4-Hydroxy-L-threonine in the cytosol. O-Phospho-4-hydroxy-L-threonine phospho-lyase (adding water) (EC 4.2.3.1), encoded by 47770__SBML_DOTESBML_DOT__peg_._1763.
- ATP + Pyridoxol <=> ADP + H+ + Pyridoxine phosphate in the cytosol. ATP:pyridoxine 5'-phosphotransferase (EC 2.7.1.-, 2.7.1.35), encoded by 47770__SBML_DOTESBML_DOT__peg_._389 or 47770__SBML_DOTESBML_DOT__peg_._1761.
- ATP + PM <=> ADP + H+ + Pyridoxamine phosphate in the cytosol. ATP:pyridoxal 5'-phosphotransferase (EC 2.7.1.35), encoded by 47770__SBML_DOTESBML_DOT__peg_._389 or 47770__SBML_DOTESBML_DOT__peg_._1761.
- L-Glutamine + Glyceraldehyde3-phosphate + D-Ribulose5-phosphate => 3 H2O + Phosphate + Pyridoxal phosphate + L-Glutamate + H+ in the cytosol. Pyridoxal 5-phosphate synthase, no gene assigned.

Subsystem: Vitamin B6 metabolism